Escherichia coli str. K-12 substr. MG1655 (brsynth/rpExtractSink): seed:LOS core oligosaccharide biosynthesis/Sedoheptulose7P to ADP L glyceromannoheptose
Organism: Escherichia coli K-12
4 reactions and 4 genes.
The model file names no subsystems; reactions are grouped by the subsystem or pathway that their identifiers have in BiGG, VMH, KEGG or MetaCyc, so a group may be only a fragment of its pathway.

1. R2688FFE2, EC 2.7.7.70
   H(+) + ATP + D-glycero-D-manno-heptose 1-phosphate → diphosphate + ADP-D-glycero-beta-D-manno-heptose  (cytoplasm)
   Genes: HLDE_ECOLI

2. R47C5746, EC 5.1.3.20
   ADP-D-glycero-beta-D-manno-heptose → ADP-L-glycero-beta-D-manno-heptose  (cytoplasm)
   Genes: HLDD_ECOLI

3. R326F54F1, EC 5.4.99.9
   UDP-D-galactose → UDP-alpha-D-galactofuranose  (cytoplasm)
   Genes: GLF_ECOLI

4. RB0CC4454, EC 5.3.1.28
   D-sedoheptulose 7-phosphate → D-glycero-D-manno-heptose 7-phosphate  (cytoplasm)
   Genes: GMHA_ECOLI